Cardiolipin Biosynthesis CL(i-12:0/a-15:0/a-15:0/i-12:0)[rac] (SMP0415252)

Organism: Mus musculus
Category: Metabolite Pathway / Metabolic

Description:
Cardiolipin (CL) is an important component of the inner mitochondrial membrane where it constitutes about 20% of the total lipid composition. It is essential for the optimal function of numerous enzymes that are involved in mitochondrial energy metabolism (Wikipedia). Cardiolipin biosynthesis occurs mainly in the mitochondria, but there also exists an alternative synthesis route for CDP-diacylglycerol that takes place in the endoplasmic reticulum. This second route may supplement this pathway. All membrane-localized enzymes are coloured dark green in the image. First, dihydroxyacetone phosphate (or glycerone phosphate) from glycolysis is used by the cytosolic enzyme glycerol-3-phosphate dehydrogenase [NAD(+)] to synthesize sn-glycerol 3-phosphate. Second, the mitochondrial outer membrane enzyme glycerol-3-phosphate acyltransferase esterifies an acyl-group to the sn-1 position of sn-glycerol 3-phosphate to form 1-acyl-sn-glycerol 3-phosphate (lysophosphatidic acid or LPA). Third, the enzyme 1-acyl-sn-glycerol-3-phosphate acyltransferase converts LPA into phosphatidic acid (PA or 1,2-diacyl-sn-glycerol 3-phosphate) by esterifying an acyl-group to the sn-2 position of the glycerol backbone. PA is then transferred to the inner mitochondrial membrane to continue cardiolipin synthesis. Fourth, magnesium-dependent phosphatidate cytidylyltransferase catalyzes the conversion of PA into CDP-diacylglycerol. Fifth, CDP-diacylglycerol--glycerol-3-phosphate 3-phosphatidyltransferase synthesizes phosphatidylglycerophosphate (PGP). Sixth, phosphatidylglycerophosphatase and protein-tyrosine phosphatase dephosphorylates PGP to form phosphatidylglycerol (PG). Last, cardiolipin synthase catalyzes the synthesis of cardiolipin by transferring a phosphatidyl group from a second CDP-diacylglycerol to PG. It requires a divalent metal cation cofactor.

Reactions among these elements:
1. Dihydroxyacetone phosphate + NADH => Glycerol 3-phosphate + NAD; catalysed by Glycerol-3-phosphate dehydrogenase [NAD(+)], cytoplasmic (Gpd1)
2. Isododecanoyl-CoA + Glycerol 3-phosphate => Coenzyme A + LysoPA(i-12:0/0:0); catalysed by Glycerol-3-phosphate acyltransferase
3. LysoPA(i-12:0/0:0) + Anteisopentadecanoyl-CoA => PA(i-12:0/a-15:0) + Coenzyme A; catalysed by 1-Acyl-sn-glycerol-3-phosphate acyltransferase epsilon
4. Cytidine triphosphate + PA(i-12:0/a-15:0) => Pyrophosphate + CDP-DG(i-12:0/a-15:0); catalysed by Phosphatidate cytidylyltransferase 2
5. CDP-DG(i-12:0/a-15:0) + Glycerol 3-phosphate => PGP(i-12:0/a-15:0) + Cytidine monophosphate; catalysed by CDP-diacylglycerol--glycerol-3-phosphate 3-phosphatidyltransferase, mitochondrial

Proteins:
Glycerol-3-phosphate dehydrogenase [NAD(+)], cytoplasmic (Gpd1, P13707); Glycerol-3-phosphate dehydrogenase [NAD(+)], cytoplasmic (Gpd1, Q5DTS5); 1-Acyl-sn-glycerol-3-phosphate acyltransferase epsilon (Agpat5, Q9D1E8); 1-acyl-sn-glycerol-3-phosphate acyltransferase epsilon (Agpat5, Q8CGN6); Phosphatidate cytidylyltransferase 2 (Cds2, Q99L43); Phosphatidate cytidylyltransferase 2 (Cds2, Q6NSU1); CDP-diacylglycerol--glycerol-3-phosphate 3-phosphatidyltransferase, mitochondrial (Pgs1, Q8BHF7); CDP-diacylglycerol--glycerol-3-phosphate 3-phosphatidyltransferase, mitochondrial (Pgs1, Q8R4R7); Phosphatidylglycerophosphatase and protein-tyrosine phosphatase 1 (Ptpmt1, Q66GT5); Phosphatidylglycerophosphatase and protein-tyrosine phosphatase 1 (Ptpmt1, Q9D622); Glycerol-3-phosphate acyltransferase; Cardiolipin synthase

Genes in the diagram:
Gpam, Crls1

Metabolites:
Anteisopentadecanoyl-CoA; CDP-DG(a-15:0/i-12:0); CDP-DG(i-12:0/a-15:0); Coenzyme A; Cytidine monophosphate; Cytidine triphosphate; Dihydroxyacetone phosphate; Glycerol 3-phosphate; Hydrogen Ion; Isododecanoyl-CoA; LysoPA(i-12:0/0:0); NAD; NADH; PA(i-12:0/a-15:0); PG(16:0/16:0); PGP(i-12:0/a-15:0); Phosphate; Pyrophosphate; Water

References:
PMID 3027100, PMID 3755721, PMID 3015943, PMID 1721057, PMID 16682971, PMID 16141072